AGORA2 Escherichia coli MP021017 2: ROS detoxification
Organism: Escherichia coli MP021017 2
3 reactions and 8 genes.

reaction | equation | compartment | EC | gene rule | PMID
Superoxide Dismutase | 2 proton + 2 superoxide → Hydrogen peroxide + O2 | cytosol | 1.15.1.1 | ECMP0210172_RS23250 or (ECMP0210172_RS10100 or WP_000007283.1) or ECMP0210172_RS10050 or WP_001296937.1 | -
hydrogen peroxide reductase (thioredoxin) | Hydrogen peroxide + Reduced thioredoxin → 2 Water + Oxidized thioredoxin | cytosol | 1.11.1.7 | ECMP0210172_RS22585 | -
Hydrogen-Peroxide:Hydrogen-Peroxide Oxidoreductase Ec:1.11.1.6 | 2 Hydrogen peroxide → 2 Water + O2 | cytosol | 1.11.1.6 | (ECMP0210172_RS23475 or ECMP0210172_RS10745) or (ECMP0210172_RS10745 or ECMP0210172_RS23475) | -

Genes: ECMP0210172_RS23250, ECMP0210172_RS10100, WP_000007283.1, ECMP0210172_RS10050, WP_001296937.1, ECMP0210172_RS22585, ECMP0210172_RS23475, ECMP0210172_RS10745